SRR9275455.asm1 (Gibbons-Lab/2021_microbiome_course_data): Carbohydrates and related molecules
Organism: an organism or community that the file does not name
9 reactions and 5 genes.
The model file names no subsystems; reactions are grouped by the subsystem or pathway that their identifiers have in BiGG, VMH, KEGG or MetaCyc, so a group may be only a fragment of its pathway.

reaction | equation | compartment | EC | gene rule | PMID
ALDD3: Aldehyde dehydrogenase  propanal  NAD | H2O + NAD+ + Propanal => 2 H+ + NADH + Propionate (n-C3:0) | cytosol | - | k141_39_31 | -
ALDD31_1: Aldehyde dehydrogenase  aminoacetaldehyde  NAD | Aminoacetaldehyde C2H5NO + H2O + NAD+ => Glycine + 2 H+ + NADH | cytosol | - | k141_39_31 | -
ALDD4x: Aldehyde dehydrogenase  methylmalonate semialdehyde  NAD | H2O + S Methylmalonate semialdehyde + NAD+ => 2 H+ + Methylmalonate + NADH | cytosol | - | k141_39_31 | -
ALDD6: Aldehyde dehydrogenase  hexanal  NAD | H2O + Hexanal + NAD+ => 2 H+ + Hexanoate (n-C6:0) + NADH | cytosol | 1.2.1.3, 1.2.1.36, 1.2.1.48, 1.2.1.5 | k141_39_31 | -
ARABRr: Arabinose reductase | L-Arabinose + H+ + NADPH <=> L Arabinitol + NADP+ | cytosol | 1.1.1.2, 1.1.1.21 | k141_4_45 | -
LAAF: Alpha N arabinofuranosidase | Alpha L Arabinan + 3 H2O => 3 L-Arabinose | extracellular space | - | k141_41_67 | -
MCA: Methyl cis aconitase | 2-Methylcitrate <=> Methylisocitrate | cytosol | - | - | -
MLTG6: Maltodextrin glucosidase  dextrin | Dextrin + 2 H2O => 2 D-Glucose | cytosol | - | k141_36_3 | -
TARTDC: Tartrate decarboxylase | H+ + L-tartrate => CO2 + (R)-Glycerate | cytosol | 4.1.1.73 | k141_11_14 | -

Genes: k141_39_31, k141_4_45, k141_41_67, k141_36_3, k141_11_14